One subsystem of AGORA2 Streptococcus agalactiae CCUG 29376, a genome-scale metabolic model of Streptococcus agalactiae CCUG 29376, version 2.01: 70 reactions and 49 genes.

1. 2,3-Cyclic UMP 3-nucleotidohydrolase, EC 3.1.4.16
   2,3-cyclic UMP(1-) + H2O -> 3-UMP(2-) + H+  (cytosol)
   Genes: SAG0055_RS112770 or WP_000033928.1

2. 2,3-Cyclic CMP 3-nucleotidohydrolase, EC 3.1.4.16
   2,3-Cyclic CMP + H2O -> 3-cmp + H+  (cytosol)
   Genes: SAG0055_RS112770 or WP_000033928.1

3. 2,3-Cyclic AMP 3-nucleotidohydrolase, EC 3.1.4.16
   2,3-Cyclic AMP + H2O -> 3-AMP(2-) + H+  (cytosol)
   Genes: SAG0055_RS112770 or WP_000033928.1

4. 2,3-Cyclic GMP 3-nucleotidohydrolase, EC 3.1.4.16
   2,3-Cyclic GMP + H2O -> 3-GMP + H+  (cytosol)
   Genes: WP_000033928.1 or SAG0055_RS112770

5. Adenylate Kinase, EC 2.7.4.3
   AMP + ATP <-> 2 ADP  (cytosol)
   Genes: 1105255.3.1430_17.peg

6. Adentylate Kinase (GTP), EC 2.7.4.10, 2.7.4.4
   AMP + GTP <-> ADP + GDP  (cytosol)
   Genes: 1105255.3.1430_17.peg

7. Adenylate Cyclase, EC 4.6.1.1
   ATP -> 3,5-cyclic AMP(1-) + Diphosphate  (cytosol)
   Genes: (SAG0055_RS118385 or WP_000149079.1) or (SAG0055_RS118385 or WP_000149079.1)

8. ADPribose Diphosphatase, EC 3.6.1.13
   ADPribose + H2O -> AMP + 2 H+ + alpha-D-Ribose 5-phosphate  (cytosol)
   Genes: SAG0055_RS122015 or QOR44_RS07540

9. 3, 5-Bisphosphate Nucleotidase, EC 3.1.3.7, 3.1.3.97
   H2O + adenosine 3,5-bismonophosphate(4-) -> AMP + phosphate  (cytosol)

10. ATPcytidine 5-Phosphotransferase, EC 2.7.1.213, 2.7.1.48
   ATP + Cytidine -> ADP + CMP + H+  (cytosol)
   Genes: SAG0055_RS119575 or udk

11. cytidine kinase (GTP), EC 2.7.1.213, 2.7.1.48
   Cytidine + GTP -> CMP + GDP + H+  (cytosol)
   Genes: SAG0055_RS119575 or udk

12. Cytidylate Kinase (CMP), EC 2.7.4.14, 2.7.4.25
   ATP + CMP <-> ADP + CDP  (cytosol)
   Genes: cmk or SAG0055_RS121390

13. adenylate kinase (CTP)
   AMP + CTP <-> ADP + CDP  (cytosol)
   Genes: 1105255.3.1430_17.peg

14. Nucleoside-Diphosphate Kinase (ATP:CDP), EC 2.7.4.6
   ATP + CDP <-> ADP + CTP  (cytosol)
   Genes: SAG0055_RS119225 or WP_000438314.1

15. ribonucleoside-triphosphate reductase (CTP), EC 1.17.4.2
   CTP + Reduced thioredoxin -> dCTP + H2O + Oxidized thioredoxin  (cytosol)
   Genes: SAG0055_RS120155

16. adenylate kinase (dCTP)
   AMP + dCTP <-> ADP + dCDP  (cytosol)
   Genes: 1105255.3.1430_17.peg

17. Cytidylate Kinase (dCMP), EC 2.7.4.13, 2.7.4.14, 2.7.4.25
   ATP + dCMP <-> ADP + dCDP  (cytosol)
   Genes: SAG0055_RS121390 or cmk

18. Nucleoside-Diphosphate Kinase (ATP:dCDP), EC 2.7.4.6
   ATP + dCDP <-> ADP + dCTP  (cytosol)
   Genes: SAG0055_RS119225 or WP_000438314.1

19. Ribonucleoside-Diphosphate Reductase (CDP), EC 1.17.4.1
   CDP + Reduced thioredoxin -> dCDP + H2O + Oxidized thioredoxin  (cytosol)
   Genes: (SAG0055_RS119615 or SAG0055_RS122095) and (SAG0055_RS122085 or SAG0055_RS119610) and (SAG0055_RS122090 or SAG0055_RS112765)

20. Deoxyuridine Kinase (ATP:Deoxyuridine), EC 2.7.1.145, 2.7.1.21
   ATP + Deoxyuridine -> ADP + dUMP + H+  (cytosol)
   Genes: SAG0055_RS118300 or QOR44_RS05390

21. Thymidylate Synthase, EC 2.1.1.45
   dUMP + 5,10-Methylenetetrahydrofolate -> 7,8-Dihydrofolate + dTMP  (cytosol)
   Genes: 1105255.3.88_20.peg

22. DTMP Kinase, EC 2.7.4.12, 2.7.4.13, 2.7.4.9
   ATP + dTMP -> ADP + dTDP  (cytosol)
   Genes: SAG0055_RS121870 or WP_000715592.1

23. adenylate kinase (dTTP)
   AMP + dTTP <-> ADP + dTDP  (cytosol)
   Genes: 1105255.3.1430_17.peg

24. Nucleoside-Diphosphate Kinase (ATP:dTDP), EC 2.7.4.6
   ATP + dTDP <-> ADP + dTTP  (cytosol)
   Genes: SAG0055_RS119225 or WP_000438314.1

25. ATP:dUMP Phosphotransferase, EC 3.2.1.18
   ATP + dUMP <-> ADP + dUDP  (cytosol)
   Genes: SAG0055_RS120010 or gmk

26. adenylate kinase (dUTP)
   AMP + dUTP <-> ADP + dUDP  (cytosol)
   Genes: 1105255.3.1430_17.peg

27. Nucleoside-Diphosphate Kinase (ATP:dUDP), EC 2.7.4.6
   ATP + dUDP <-> ADP + dUTP  (cytosol)
   Genes: SAG0055_RS119225 or WP_000438314.1

28. Deoxyuridine Phosphorylase, EC 2.4.2.1, 2.4.2.2, 2.4.2.3, 2.4.2.4
   Deoxyuridine + phosphate <-> 2-Deoxy-D-ribose 1-phosphate + uracil  (cytosol)
   Genes: (SAG0055_RS118810 or SAG0055_RS118820) or (WP_000173383.1 or deoD)

29. Nucleoside-Diphosphate Kinase (ATP:GDP), EC 2.7.4.6
   ATP + GDP <-> ADP + GTP  (cytosol)
   Genes: SAG0055_RS119225 or WP_000438314.1

30. Nucleoside-Diphosphate Kinase (ATP:DIDP), EC 2.7.4.6
   ATP + dIDP <-> ADP + dITP(4-)  (cytosol)
   Genes: WP_000438314.1

31. Nucleoside-Diphosphate Kinase (ATP:UDP), EC 2.7.4.6
   ATP + UDP <-> ADP + UTP  (cytosol)
   Genes: 1105255.3.610_16.peg

32. CTP Synthase (NH3), EC 6.3.4.2
   ATP + Ammonium + UTP -> ADP + CTP + 2 H+ + phosphate  (cytosol)
   Genes: SAG0055_RS116000 or (SAG0055_RS114570 or WP_000514048.1)

33. UTPcytidine 5-phosphotransferase, EC 2.7.1.48
   Cytidine + UTP -> CMP + H+ + UDP  (cytosol)
   Genes: SAG0055_RS119575 or udk

34. ribonucleoside-triphosphate reductase (UTP), EC 1.17.4.2
   Reduced thioredoxin + UTP -> dUTP + H2O + Oxidized thioredoxin  (cytosol)
   Genes: SAG0055_RS120155

35. Uridine triphosphate:AMP phosphotransferase, EC 2.7.4.10
   AMP + UTP <-> ADP + UDP  (cytosol)
   Genes: 1105255.3.1430_17.peg

36. ATP:nucleoside-phosphate phosphotransferase
   ATP + Nucleoside phosphate <-> ADP + Nucleoside diphosphate  (cytosol)
   Genes: gmk or SAG0055_RS120010

37. 5-Nucleotidase (AMP), EC 3.1.3.5
   AMP + H2O -> Adenosine + phosphate  (cytosol)
   Genes: SAG0055_RS121655

38. Adenosine Kinase, EC 2.7.1.20, 2.7.1.74
   Adenosine + ATP -> ADP + AMP + H+  (cytosol)
   Genes: SAG0055_RS120905 or coaE

39. Purine-Nucleoside Phosphorylase (Adenosine), EC 2.4.2.1
   Adenosine + phosphate <-> Adenine + alpha-D-Ribose 1-phosphate  (cytosol)
   Genes: (SAG0055_RS118810 or SAG0055_RS118820) or (WP_000173383.1 or deoD)

40. Purine-Nucleoside Phosphorylase (Xanthosine), EC 2.4.2.-, 2.4.2.1
   phosphate + xanthosine <-> alpha-D-Ribose 1-phosphate + Xanthine  (cytosol)
   Genes: (SAG0055_RS118820 or SAG0055_RS118810) or (deoD or WP_000173383.1)

41. Ribonucleoside-Diphosphate Reductase (ADP), EC 1.17.4.1
   ADP + Reduced thioredoxin -> dADP + H2O + Oxidized thioredoxin  (cytosol)
   Genes: (SAG0055_RS122095 or SAG0055_RS119615) and (SAG0055_RS122090 or SAG0055_RS112765) and (SAG0055_RS122085 or SAG0055_RS119610)

42. adenylate kinase (dATP)
   AMP + dATP <-> ADP + dADP  (cytosol)
   Genes: 1105255.3.1430_17.peg

43. guanylate kinase (GMPdATP), EC 2.7.4.8
   dATP + GMP <-> dADP + GDP  (cytosol)
   Genes: gmk or SAG0055_RS120010

44. Nucleoside-Diphosphate Kinase (ATP:dADP), EC 2.7.4.6
   ATP + dADP <-> ADP + dATP  (cytosol)
   Genes: SAG0055_RS119225 or WP_000438314.1

45. ATP:AMP Phosphotransferase Ec:2.7.4.11
   ATP + dAMP(2-) <-> ADP + dADP  (cytosol)
   Genes: SAG0055_RS115275 or WP_001050421.1

46. Ribonucleoside-Diphosphate Reductase (GDP), EC 1.17.4.1
   GDP + Reduced thioredoxin -> dGDP + H2O + Oxidized thioredoxin  (cytosol)
   Genes: (SAG0055_RS122095 or SAG0055_RS119615) and (SAG0055_RS122085 or SAG0055_RS119610) and (SAG0055_RS122090 or SAG0055_RS112765)

47. adenylate kinase (dGTP)
   AMP + dGTP <-> ADP + dGDP  (cytosol)
   Genes: 1105255.3.1430_17.peg

48. Deoxyguanylate Kinase (dGMP:ATP), EC 2.7.4.12, 2.7.4.13, 2.7.4.8
   ATP + dGMP <-> ADP + dGDP  (cytosol)
   Genes: (gmk or SAG0055_RS120010) or (SAG0055_RS120010 or gmk)

49. Nucleoside-Diphosphate Kinase (ATP:dGDP), EC 2.7.4.6
   ATP + dGDP <-> ADP + dGTP  (cytosol)
   Genes: SAG0055_RS119225 or WP_000438314.1

50. Nucleoside triphosphate tripolyhydrolase, EC 3.1.5.1
   dGTP + H2O -> Deoxyguanosine + triphosphate(5-)  (cytosol)
   Genes: SAG0055_RS116940

51. ATP:Deoxyguanosine 5-Phosphotransferase, EC 2.7.1.113
   ATP + Deoxyguanosine -> ADP + dGMP + H+  (cytosol)
   Genes: (SAG0055_RS113265 and (WP_000909523.1 or SAG0055_RS113265)) or SAG0055_RS113265

52. 5-Nucleotidase (dGMP), EC 3.1.3.5, 3.1.3.89
   dGMP + H2O -> Deoxyguanosine + phosphate  (cytosol)
   Genes: SAG0055_RS121655

53. adenylate kinase (Inorganic triphosphate), EC 2.7.4.3
   AMP + triphosphate(5-) <-> ADP + Diphosphate  (cytosol)
   Genes: SAG0055_RS115275 or WP_001050421.1

54. Ribonucleoside-Diphosphate Reductase (UDP), EC 1.17.4.1
   Reduced thioredoxin + UDP -> dUDP + H2O + Oxidized thioredoxin  (cytosol)
   Genes: (SAG0055_RS119610 or SAG0055_RS122085) and (SAG0055_RS122090 or SAG0055_RS112765) and (SAG0055_RS122095 or SAG0055_RS119615)

55. ribonucleoside-triphosphate reductase (ATP), EC 1.17.4.2
   ATP + Reduced thioredoxin -> dATP + H2O + Oxidized thioredoxin  (cytosol)
   Genes: SAG0055_RS120155

56. ribonucleoside-triphosphate reductase (GTP), EC 1.17.4.2
   GTP + Reduced thioredoxin -> dGTP + H2O + Oxidized thioredoxin  (cytosol)
   Genes: SAG0055_RS120155

57. Thymidine Kinase (ATP:Thymidine), EC 2.7.1.145, 2.7.1.21
   ATP + Thymidine -> ADP + dTMP + H+  (cytosol)
   Genes: QOR44_RS05390 or SAG0055_RS118300

58. UMP Kinase, EC 2.7.4.14, 2.7.4.22, 2.7.4.4
   ATP + UMP <-> ADP + UDP  (cytosol)
   Genes: (SAG0055_RS115275 or WP_001050421.1) or (gmk or SAG0055_RS120010)

59. Adenylosuccinate Synthase, EC 6.3.4.4
   L-aspartate + GTP + IMP -> N6-(1,2-Dicarboxyethyl)-AMP + GDP + 2 H+ + phosphate  (cytosol)
   Genes: 1105255.3.1836.peg

60. ITPcytidine 5-phosphotransferase, EC 2.7.4.14
   Cytidine + ITP(3-) -> CMP + H+ + IDP(3-)  (cytosol)
   Genes: cmk or SAG0055_RS121390

61. Nucleoside-Diphosphate Kinase (ATP:IDP), EC 2.7.4.6
   ATP + IDP(3-) <-> ADP + ITP(3-)  (cytosol)
   Genes: SAG0055_RS119225 or WP_000438314.1

62. Deoxyadenosine Deaminase, EC 3.5.4.4
   2-deoxyadenosine + H2O + H+ -> Deoxyinosine + Ammonium  (cytosol)
   Genes: WP_000189639.1 or SAG0055_RS117065

63. Deoxyadenosine Kinase, EC 2.7.1.145, 2.7.1.74, 2.7.1.76
   ATP + 2-deoxyadenosine -> ADP + dAMP(2-) + H+  (cytosol)
   Genes: SAG0055_RS113265 and (WP_000909523.1 or SAG0055_RS113265)

64. 5-Nucleotidase (dAMP), EC 3.1.3.5, 3.1.3.89
   dAMP(2-) + H2O -> 2-deoxyadenosine + phosphate  (cytosol)
   Genes: SAG0055_RS121655

65. Guanylate Kinase (GMP:ATP), EC 2.7.4.8
   ATP + GMP <-> ADP + GDP  (cytosol)
   Genes: (gmk or SAG0055_RS120010) or (SAG0055_RS120010 or gmk)

66. GMP Reductase, EC 1.7.1.7
   GMP + 2 H+ + NADPH -> IMP + NADP+ + Ammonium  (cytosol)
   Genes: 1105255.3.789.peg

67. IMP Dehydrogenase, EC 1.1.1.205
   H2O + IMP + NAD+ -> H+ + NADH + Xanthosine 5-phosphate  (cytosol)
   Genes: 1105255.3.906_19.peg

68. GMP Synthase, EC 6.3.5.2
   ATP + L-glutamine + H2O + Xanthosine 5-phosphate -> AMP + L-glutamate + GMP + 2 H+ + Diphosphate  (cytosol)
   Genes: 1105255.3.320_17.peg

69. 5-Nucleotidase (GMP), EC 3.1.3.5
   GMP + H2O -> Guanosine + phosphate  (cytosol)
   Genes: SAG0055_RS121655

70. 5-Nucleotidase (XMP), EC 3.1.3.5
   H2O + Xanthosine 5-phosphate -> phosphate + xanthosine  (cytosol)
   Genes: SAG0055_RS121655

Subsystem: Nucleotide interconversion